. (ModelSEED/MicrobiomeNotebooks): Exchange and demand reactions
Organism: Blautia wexlerae DSM 19850
106 reactions.

Boundary reactions, extracellular, both ways: D-Mannose; Phosphate; Formate; Gly-Cys; H2; Riboflavin; Fe-enterochlin; Mg; D-Lactate; Calomide; Amylotriose; XAN; Cu2+; Taurine; CELB; MTTL; L-Methionine S-oxide; Sulfate; Ethanol; L-Leucine; BIOT; O2; Ala-Ala; Uracil; K+; D-Glucose; Melibiose; Spermidine; GLUM; L-Alanine; Sulfoacetate; L-Arginine; Fe2+; fe3; Xylose; Maltose; Pyruvate; D-Alanine; GSH; (R)-1,2-Propanediol; Pb; Urea; Cd2+; butanesulfonate; L-Ascorbate; L-Isoleucine; Heme; Sucrose; Enterobactin; Zn2+; Salicin; n-Butanol; N-Acetyl-D-glucosamine; hexanesulfonate; Hg2+; L-Valine; methanesulfonate; Cl-; Acetate; CO2; H2S; Ornithine; L-Glutamate; Propionate; L-Cysteate; Ni2+; Ca2+; Galactose; Putrescine; Isethionate; Dulcose; H+; Cys-Gly; L-Aspartate; Ursin; Methanol; D-Methionine; L-Arabinose; H2S2O3; D-Fructose; Na+; Acetaldehyde; MOPS; TRHL; H2O; Sulfite; Nitrite; L-Proline; (R)-3-Hydroxybutanoate; Molybdate; ethanesulfonate; Cbl; Vitamin B12; NH3; D-Mannitol; chromate; L-Methionine; Maltohexaose; Tetrathionate; L-methionine R-oxide; Co2+.
Boundary reactions, cytosol, leaves the system: p-Cresol; S-Adenosyl-4-methylthio-2-oxobutanoate; 5'-Deoxyadenosine; Biomass; glycogen(n-1).